Transport, extracellular in Clostridium sp Marseille P2538
Subsystem of AGORA2 Clostridium sp Marseille P2538, a genome-scale metabolic model of Clostridium sp Marseille P2538, version 2.01. It holds 128 reactions and 137 genes.

reaction | equation | compartment | EC | gene rule | PMID
1,2 diacylglycerol transport (extracellular to cytoplasm, n-C18:0) | 1,2-Diacyl-sn-glycerol (dioctadecanoyl, n-C18:0) [extracellular space] → 1,2-Diacyl-sn-glycerol (dioctadecanoyl, n-C18:0) [cytosol] | several | - | - | -
2-Demethylmenaquinone 8 uptake via ABC transporter | 2-Demethylmenaquinone 8 [extracellular space] + ATP [cytosol] + H2O [cytosol] → 2-Demethylmenaquinone 8 [cytosol] + ADP [cytosol] + H+ [cytosol] + phosphate [cytosol] | several | - | - | -
Acetaldehyde Reversible Transport | Acetaldehyde [extracellular space] ⇌ Acetaldehyde [cytosol] | several | - | - | -
N-Acetyl-D-glucosamine transport via PEP:Pyr PTS | N-acetyl-D-glucosamine [extracellular space] + Phosphoenolpyruvate [cytosol] → N-acetyl-D-glucosamine 6-phosphate(2-) [cytosol] + Pyruvate [cytosol] | several | 2.7.1.69 | (BN6689_RS06135 or BN6689_RS10225 or BN6689_RS06175) and BN6689_RS10220 | -
acetate transporter | Acetate [extracellular space] ⇌ Acetate [cytosol] | several | - | - | -
D-alanyl-D-alanine (DalaDala) transport via ABC system | D-Alanyl-D-alanine [extracellular space] + ATP [cytosol] + H2O [cytosol] → ADP [cytosol] + D-Alanyl-D-alanine [cytosol] + H+ [cytosol] + phosphate [cytosol] | several | - | BN6689_RS17150 or (BN6689_RS17155 or BN6689_RS16960) or BN6689_RS06075 | -
L-alanyl-L-aspartate transport via ABC system | L-alanyl-L-aspartate [extracellular space] + ATP [cytosol] + H2O [cytosol] → ADP [cytosol] + L-alanyl-L-aspartate [cytosol] + H+ [cytosol] + phosphate [cytosol] | several | - | BN6689_RS17615 or BN6689_RS13975 | -
L-alanyl-L-glutamine transport via ABC system | L-alanyl-L-glutamine [extracellular space] + ATP [cytosol] + H2O [cytosol] → ADP [cytosol] + L-alanyl-L-glutamine [cytosol] + H+ [cytosol] + phosphate [cytosol] | several | - | BN6689_RS17615 or BN6689_RS13975 | -
L-alanyl-L-glutamate transport via ABC system | L-alanyl-L-glutamate [extracellular space] + ATP [cytosol] + H2O [cytosol] → ADP [cytosol] + L-alanyl-L-glutamate [cytosol] + H+ [cytosol] + phosphate [cytosol] | several | - | BN6689_RS13975 or BN6689_RS17615 | -
L-alanylglycine transport via ABC system | L-alanylglycine [extracellular space] + ATP [cytosol] + H2O [cytosol] → ADP [cytosol] + L-alanylglycine [cytosol] + H+ [cytosol] + phosphate [cytosol] | several | - | BN6689_RS13975 or BN6689_RS17615 | -
L-alanyl-L-histidine transport via ABC system | L-alanyl-L-histidine [extracellular space] + ATP [cytosol] + H2O [cytosol] → ADP [cytosol] + L-alanyl-L-histidine [cytosol] + H+ [cytosol] + phosphate [cytosol] | several | - | BN6689_RS17615 or BN6689_RS13975 | -
L-alanyl-L-leucine transport via ABC system | L-alanyl-L-leucine [extracellular space] + ATP [cytosol] + H2O [cytosol] → ADP [cytosol] + L-alanyl-L-leucine [cytosol] + H+ [cytosol] + phosphate [cytosol] | several | - | BN6689_RS13975 or BN6689_RS17615 | -
L-alanyl-L-threonine transport via ABC system | L-alanyl-L-threonine [extracellular space] + ATP [cytosol] + H2O [cytosol] → ADP [cytosol] + L-alanyl-L-threonine [cytosol] + H+ [cytosol] + phosphate [cytosol] | several | - | BN6689_RS17615 or BN6689_RS13975 | -
Allatoin transport in via proton symport | Allantoin [extracellular space] + H+ [extracellular space] ⇌ Allantoin [cytosol] + H+ [cytosol] | several | - | BN6689_RS08255 or BN6689_RS05610 or BN6689_RS10975 or BN6689_RS08245 | -
S-adenosyl-L-methionine transport in via proton symport | S-Adenosyl-L-methionine [extracellular space] + H+ [extracellular space] → S-Adenosyl-L-methionine [cytosol] + H+ [cytosol] | several | - | - | -
arbutin transport via PEP:Pyr PTS | Arbutin [extracellular space] + Phosphoenolpyruvate [cytosol] → Arbutin 6-phosphate [cytosol] + Pyruvate [cytosol] | several | - | BN6689_RS10220 and (BN6689_RS06175 or BN6689_RS06135 or BN6689_RS10225) | -
L-arabinose transport via ABC system | L-arabinose [extracellular space] + ATP [cytosol] + H2O [cytosol] → ADP [cytosol] + L-arabinose [cytosol] + H+ [cytosol] + phosphate [cytosol] | several | 3.6.3.17 | BN6689_RS17985 or BN6689_RS02540 or BN6689_RS02535 or BN6689_RS02545 | -
L-aspartate reversible transport via proton symport | L-aspartate [extracellular space] + H+ [extracellular space] ⇌ L-aspartate [cytosol] + H+ [cytosol] | several | - | BN6689_RS00660 or BN6689_RS09755 | -
Biotin transport via ABC system | ATP [cytosol] + Biotin [extracellular space] + H2O [cytosol] → ADP [cytosol] + Biotin [cytosol] + H+ [cytosol] + phosphate [cytosol] | several | - | BN6689_RS14410 | -
butanesulfonate transport via ABC system | ATP [cytosol] + butanesulfonate [extracellular space] + H2O [cytosol] → ADP [cytosol] + butanesulfonate [cytosol] + H+ [cytosol] + phosphate [cytosol] | several | - | BN6689_RS03380 | -
Calcium transport via proton antiport, irreversible | calcium(2+) [extracellular space] + H+ [cytosol] → calcium(2+) [cytosol] + H+ [extracellular space] | several | - | BN6689_RS00995 | -
cadmium transport out via ABC system | ATP [cytosol] + Cadmium [cytosol] + H2O [cytosol] → ADP [cytosol] + Cadmium [extracellular space] + H+ [cytosol] + phosphate [cytosol] | several | 3.6.3.3, 3.6.3.46 | BN6689_RS04320 or BN6689_RS05305 or BN6689_RS05295 or BN6689_RS12185 | -
cellobiose transport via PEPPyr PTS | cellobiose [extracellular space] + Phosphoenolpyruvate [cytosol] → 6-Phospho-beta-D-glucosyl-(1,4)-D-glucose [cytosol] + Pyruvate [cytosol] | several | - | BN6689_RS02085 | -
L-cysteinylglycine transport via ABC system | ATP [cytosol] + L-cysteinylglycine [extracellular space] + H2O [cytosol] → ADP [cytosol] + L-cysteinylglycine [cytosol] + H+ [cytosol] + phosphate [cytosol] | several | - | (BN6689_RS13975 or BN6689_RS17615) or BN6689_RS17150 or (BN6689_RS17155 or BN6689_RS16960) or BN6689_RS06075 | -
choline transport via proton symport, reversible | Choline [extracellular space] + H+ [extracellular space] ⇌ Choline [cytosol] + H+ [cytosol] | several | - | BN6689_RS14880 or BN6689_RS16070 | -
Chloride/proton antiport | 2 Chloride [extracellular space] + H+ [cytosol] ⇌ 2 Chloride [cytosol] + H+ [extracellular space] | several | - | BN6689_RS04930 | -
CO2 Transporter via Diffusion | CO2 [extracellular space] ⇌ CO2 [cytosol] | several | - | - | -
chromate transport out via proton antiport | chromate [cytosol] + H+ [extracellular space] ⇌ chromate [extracellular space] + H+ [cytosol] | several | - | BN6689_RS03985 or BN6689_RS03990 | -
cytosine transport in via proton symport | cytosine [extracellular space] + H+ [extracellular space] → cytosine [cytosol] + H+ [cytosol] | several | - | BN6689_RS08245 or BN6689_RS10975 or BN6689_RS05610 or BN6689_RS08255 | -
Cobalt transport via ABC system | ATP [cytosol] + Co2+ [extracellular space] + H2O [cytosol] → ADP [cytosol] + Co2+ [cytosol] + H+ [cytosol] + phosphate [cytosol] | several | - | BN6689_RS14085 or BN6689_RS14075 or BN6689_RS14070 or BN6689_RS14080 | -
2-dehydro-3-deoxy-D-gluconate transport via proton symport, reversible | 2-Dehydro-3-deoxy-D-gluconate [extracellular space] + H+ [extracellular space] ⇌ 2-Dehydro-3-deoxy-D-gluconate [cytosol] + H+ [cytosol] | several | - | BN6689_RS16735 | -
Dextrin uptake via ABC transporter | ATP [cytosol] + Dextrin [extracellular space] + H2O [cytosol] → ADP [cytosol] + Dextrin [cytosol] + H+ [cytosol] + phosphate [cytosol] | several | - | - | -
Deoxyribose transport via ABC system | ATP [cytosol] + 2-deoxy-D-ribose [extracellular space] + H2O [cytosol] → ADP [cytosol] + 2-deoxy-D-ribose [cytosol] + H+ [cytosol] + phosphate [cytosol] | several | - | (BN6689_RS03235 or BN6689_RS18345) and (BN6689_RS03285 or BN6689_RS17690 or BN6689_RS01900 or BN6689_RS15865) | -
ethanesulfonate transport via ABC system | ATP [cytosol] + ethanesulfonate [extracellular space] + H2O [cytosol] → ADP [cytosol] + ethanesulfonate [cytosol] + H+ [cytosol] + phosphate [cytosol] | several | - | BN6689_RS03380 | -
ethanol reversible transport via proton symport | Ethanol [extracellular space] + H+ [extracellular space] ⇌ Ethanol [cytosol] + H+ [cytosol] | several | - | - | -
Transport of Iron (Fe2+) | Fe2+ [extracellular space] → Fe2+ [cytosol] | several | - | BN6689_RS15490 or BN6689_RS14305 or BN6689_RS17565 | -
iron (III) transport via ABC system | ATP [cytosol] + Fe3+ [extracellular space] + H2O [cytosol] → ADP [cytosol] + Fe3+ [cytosol] + H+ [cytosol] + phosphate [cytosol] | several | 3.6.3.30 | - | -
Folate Transport via Proton Symport | Folate [extracellular space] + H+ [extracellular space] ⇌ Folate [cytosol] + H+ [cytosol] | several | - | - | -
formate transport in via proton symport | Formate [extracellular space] + H+ [extracellular space] ⇌ Formate [cytosol] + H+ [cytosol] | several | - | BN6689_RS07355 | -
D-fructose transport via PEP:Pyr PTS | D-Fructose [extracellular space] + Phosphoenolpyruvate [cytosol] → D-Fructose 1-phosphate [cytosol] + Pyruvate [cytosol] | several | - | ((BN6689_RS10225 or BN6689_RS06135 or BN6689_RS06175) and BN6689_RS10220) or BN6689_RS06165 or BN6689_RS06165 or BN6689_RS06165 | -
Galactitol transport via PEP:Pyr PTS | galactitol [extracellular space] + Phosphoenolpyruvate [cytosol] → Galactitol 1-phosphate [cytosol] + Pyruvate [cytosol] | several | - | BN6689_RS10220 and BN6689_RS10250 and (BN6689_RS06175 or BN6689_RS06135 or BN6689_RS10225) | -
D-galactose transport via ABC system | ATP [cytosol] + D-Galactose [extracellular space] + H2O [cytosol] → ADP [cytosol] + D-Galactose [cytosol] + H+ [cytosol] + phosphate [cytosol] | several | 3.6.3.17 | (BN6689_RS06370 or BN6689_RS15870) or BN6689_RS06375 or (BN6689_RS06395 or BN6689_RS06365) | -
D-glucosamine transport via PEP:Pyr PTS | D-Glucosamine [extracellular space] + Phosphoenolpyruvate [cytosol] → D-Glucosamine 6-phosphate [cytosol] + Pyruvate [cytosol] | several | - | BN6689_RS10220 and (BN6689_RS06175 or BN6689_RS10225 or BN6689_RS06135) | -
D-glucose transport via ABC system | ATP [cytosol] + D-glucose [extracellular space] + H2O [cytosol] → ADP [cytosol] + D-glucose [cytosol] + H+ [cytosol] + phosphate [cytosol] | several | 3.6.3.17 | BN6689_RS17985 | -
D-glucose transport via PEP:Pyr PTS | D-glucose [extracellular space] + Phosphoenolpyruvate [cytosol] → D-Glucose 6-phosphate [cytosol] + Pyruvate [cytosol] | several | - | ((BN6689_RS06175 or BN6689_RS06135 or BN6689_RS10225) and BN6689_RS10220) or (BN6689_RS06510 or BN6689_RS16475 or BN6689_RS06170) | -
L-glutamate transport via proton symport, reversible | L-glutamate [extracellular space] + H+ [extracellular space] ⇌ L-glutamate [cytosol] + H+ [cytosol] | several | - | BN6689_RS09755 or BN6689_RS00660 | -
Glycyl-L-asparagine transport via ABC system | ATP [cytosol] + Glycyl-L-asparagine [extracellular space] + H2O [cytosol] → ADP [cytosol] + Glycyl-L-asparagine [cytosol] + H+ [cytosol] + phosphate [cytosol] | several | - | BN6689_RS13975 or BN6689_RS17615 | -
Glycyl-L-aspartate transport via ABC system | ATP [cytosol] + Glycyl-L-aspartate [extracellular space] + H2O [cytosol] → ADP [cytosol] + Glycyl-L-aspartate [cytosol] + H+ [cytosol] + phosphate [cytosol] | several | - | BN6689_RS17615 or BN6689_RS13975 | -
Glycine betaine transport via proton symport, reversible | glycine betaine [extracellular space] + H+ [extracellular space] ⇌ glycine betaine [cytosol] + H+ [cytosol] | several | - | BN6689_RS14880 or BN6689_RS16070 | -
sn-Glycerol 3-phosphate transport via ABC system | ATP [cytosol] + Glycerol 3-phosphate [extracellular space] + H2O [cytosol] → ADP [cytosol] + Glycerol 3-phosphate [cytosol] + H+ [cytosol] + phosphate [cytosol] | several | 3.6.3.20 | BN6689_RS11015 | -
Gly-Cys ABC transporter | ATP [cytosol] + Gly-Cys [extracellular space] + H2O [cytosol] → ADP [cytosol] + Gly-Cys [cytosol] + H+ [cytosol] + phosphate [cytosol] | several | - | (BN6689_RS17615 or BN6689_RS13975) or (BN6689_RS13980 or BN6689_RS06085 or BN6689_RS17600 or BN6689_RS16955) or (BN6689_RS17145 or BN6689_RS16950 or BN6689_RS17595 or BN6689_RS06090) | -
Glycyl-L-glutamine transport via ABC system | ATP [cytosol] + Glycyl-L-glutamine [extracellular space] + H2O [cytosol] → ADP [cytosol] + Glycyl-L-glutamine [cytosol] + H+ [cytosol] + phosphate [cytosol] | several | - | BN6689_RS13975 or BN6689_RS17615 | -
Glycyl-L-glutamate transport via ABC system | ATP [cytosol] + Glycyl-L-glutamate [extracellular space] + H2O [cytosol] → ADP [cytosol] + Glycyl-L-glutamate [cytosol] + H+ [cytosol] + phosphate [cytosol] | several | - | BN6689_RS17615 or BN6689_RS13975 | -
Transport of Glycylleucine by the Apical Pept1 Amino Acid Transporters | Glycylleucine [extracellular space] + H+ [extracellular space] → Glycylleucine [cytosol] + H+ [cytosol] | several | - | BN6689_RS13975 or BN6689_RS17615 | -
Glycyl-L-methionine transport via ABC system | ATP [cytosol] + Glycyl-L-methionine [extracellular space] + H2O [cytosol] → ADP [cytosol] + Glycyl-L-methionine [cytosol] + H+ [cytosol] + phosphate [cytosol] | several | - | BN6689_RS17615 or BN6689_RS13975 | -
Glycyl-L-phenylalanine transport via ABC system | ATP [cytosol] + Glycylphenylalanine [extracellular space] + H2O [cytosol] → ADP [cytosol] + Glycylphenylalanine [cytosol] + H+ [cytosol] + phosphate [cytosol] | several | - | BN6689_RS17615 or BN6689_RS13975 | -
Glycyl-L-proline transport via ABC system | ATP [cytosol] + Glycylproline [extracellular space] + H2O [cytosol] → ADP [cytosol] + Glycylproline [cytosol] + H+ [cytosol] + phosphate [cytosol] | several | - | BN6689_RS13975 or BN6689_RS17615 | -
Glycyl-L-tyrosine transport via ABC system | ATP [cytosol] + Glycyl-L-tyrosine [extracellular space] + H2O [cytosol] → ADP [cytosol] + Glycyl-L-tyrosine [cytosol] + H+ [cytosol] + phosphate [cytosol] | several | - | BN6689_RS17615 or BN6689_RS13975 | -
glycine reversible transport via sodium symport | Glycine [extracellular space] + Sodium [extracellular space] ⇌ Glycine [cytosol] + Sodium [cytosol] | several | - | BN6689_RS07605 | -
H2O Transport via Diffusion | H2O [extracellular space] ⇌ H2O [cytosol] | several | - | BN6689_RS17670 | -
Heme transport via ABC system | ATP [cytosol] + H2O [cytosol] + Protoheme [extracellular space] → ADP [cytosol] + H+ [cytosol] + Protoheme [cytosol] + phosphate [cytosol] | several | 3.6.3.41 | - | -
hexanesulfonate transport via ABC system | ATP [cytosol] + H2O [cytosol] + hexanesulfonate [extracellular space] → ADP [cytosol] + H+ [cytosol] + hexanesulfonate [cytosol] + phosphate [cytosol] | several | - | BN6689_RS03380 | -
Mercury (Hg+2) ABC transporter | ATP [cytosol] + H2O [cytosol] + Hg2+ [cytosol] → ADP [cytosol] + H+ [cytosol] + Hg2+ [extracellular space] + phosphate [cytosol] | several | - | BN6689_RS04320 or BN6689_RS05305 or BN6689_RS05295 or BN6689_RS12185 | -
L-histidine transport via ABC system | ATP [cytosol] + H2O [cytosol] + L-histidine [extracellular space] → ADP [cytosol] + H+ [cytosol] + L-histidine [cytosol] + phosphate [cytosol] | several | 3.6.3.21 | BN6689_RS07585 | -
L-isoleucine transport via ABC system | ATP [cytosol] + H2O [cytosol] + L-isoleucine [extracellular space] → ADP [cytosol] + H+ [cytosol] + L-isoleucine [cytosol] + phosphate [cytosol] | several | - | BN6689_RS09260 | -
L-isoleucine reversible transport via proton symport | H+ [extracellular space] + L-isoleucine [extracellular space] ⇌ H+ [cytosol] + L-isoleucine [cytosol] | several | - | BN6689_RS12235 or BN6689_RS12240 | -
isethionate transport via ABC system | ATP [cytosol] + H2O [cytosol] + Isethionic acid [extracellular space] → ADP [cytosol] + H+ [cytosol] + Isethionic acid [cytosol] + phosphate [cytosol] | several | - | BN6689_RS03380 | -
Potassium ABC transporter | ATP [cytosol] + H2O [cytosol] + potassium [extracellular space] → ADP [cytosol] + H+ [cytosol] + potassium [cytosol] + phosphate [cytosol] | several | 3.6.3.10, 3.6.3.12 | BN6689_RS09055 or BN6689_RS09050 or BN6689_RS09060 | -
potassium transport via uniport reversible (facilitated diffusion) | potassium [extracellular space] ⇌ potassium [cytosol] | several | - | - | -
Zinc transport out via antiport | H+ [extracellular space] + potassium [extracellular space] + Zinc [cytosol] ⇌ H+ [cytosol] + potassium [cytosol] + Zinc [extracellular space] | several | - | - | -
potassium irreversible transport  via proton symport | H+ [extracellular space] + potassium [extracellular space] → H+ [cytosol] + potassium [cytosol] | several | - | BN6689_RS13535 or BN6689_RS13540 | -
L-cysteate transport via ABC system | L-cysteate(1-) [extracellular space] + ATP [cytosol] + H2O [cytosol] → L-cysteate(1-) [cytosol] + ADP [cytosol] + H+ [cytosol] + phosphate [cytosol] | several | - | BN6689_RS03380 | -
L-leucine transport via ABC system | ATP [cytosol] + H2O [cytosol] + L-leucine [extracellular space] → ADP [cytosol] + H+ [cytosol] + L-leucine [cytosol] + phosphate [cytosol] | several | - | BN6689_RS09260 | -
L-leucine reversible transport via proton symport | H+ [extracellular space] + L-leucine [extracellular space] ⇌ H+ [cytosol] + L-leucine [cytosol] | several | - | BN6689_RS12240 or BN6689_RS12235 | -
L-lysine transport via ABC system | ATP [cytosol] + H2O [cytosol] + L-lysine [extracellular space] → ADP [cytosol] + H+ [cytosol] + L-lysine [cytosol] + phosphate [cytosol] | several | 3.6.3.21 | BN6689_RS07585 | -
L-Lactate Reversible Transport via Proton Symport | H+ [extracellular space] + L-lactate [extracellular space] ⇌ H+ [cytosol] + L-lactate [cytosol] | several | - | BN6689_RS08290 | -
maltose transport via ABC system | ATP [cytosol] + H2O [cytosol] + Maltose [extracellular space] → ADP [cytosol] + H+ [cytosol] + Maltose [cytosol] + phosphate [cytosol] | several | 3.6.3.19 | BN6689_RS17985 or (BN6689_RS17240 or BN6689_RS04005 or BN6689_RS01710 or BN6689_RS01595 or BN6689_RS18000) or (BN6689_RS17995 or BN6689_RS01715 or BN6689_RS11690 or BN6689_RS01600 or BN6689_RS17235 or BN6689_RS08425 or BN6689_RS04010) | -
maltose transport via PEP:Pyr PTS | Maltose [extracellular space] + Phosphoenolpyruvate [cytosol] → Maltose 6-phosphate [cytosol] + Pyruvate [cytosol] | several | - | BN6689_RS10220 and (BN6689_RS06175 or BN6689_RS06135 or BN6689_RS10225) | -
mannotriose transport via ABC transporter | ATP [cytosol] + H2O [cytosol] + mannotriose (beta-1,4) [extracellular space] → ADP [cytosol] + H+ [cytosol] + mannotriose (beta-1,4) [cytosol] + phosphate [cytosol] | several | - | - | -
D-mannose transport via PEP:Pyr PTS | D-Mannose [extracellular space] + Phosphoenolpyruvate [cytosol] → D-Mannose 6-phosphate [cytosol] + Pyruvate [cytosol] | several | - | (BN6689_RS06175 or BN6689_RS06135 or BN6689_RS10225) and BN6689_RS10220 | -
L-methionyl-L-alanine transport via ABC system | ATP [cytosol] + H2O [cytosol] + L-methionyl-L-alanine [extracellular space] → ADP [cytosol] + H+ [cytosol] + L-methionyl-L-alanine [cytosol] + phosphate [cytosol] | several | - | BN6689_RS13975 or BN6689_RS17615 | -
D-methionine transport via ABC system | ATP [cytosol] + H2O [cytosol] + D-Methionine [extracellular space] → ADP [cytosol] + H+ [cytosol] + D-Methionine [cytosol] + phosphate [cytosol] | several | - | BN6689_RS10515 and BN6689_RS10520 | -
L-methionine S-oxide transport via ABC system | ATP [cytosol] + H2O [cytosol] + L-Methionine Sulfoxide [extracellular space] → ADP [cytosol] + H+ [cytosol] + L-Methionine Sulfoxide [cytosol] + phosphate [cytosol] | several | - | BN6689_RS10515 and BN6689_RS10520 | -
L-methionine R-oxide transport via ABC system | ATP [cytosol] + H2O [cytosol] + L-methionine-R-sulfoxide [extracellular space] → ADP [cytosol] + H+ [cytosol] + L-methionine-R-sulfoxide [cytosol] + phosphate [cytosol] | several | - | BN6689_RS10515 and BN6689_RS10520 | -
L-methionine transport via ABC system | ATP [cytosol] + H2O [cytosol] + L-methionine [extracellular space] → ADP [cytosol] + H+ [cytosol] + L-methionine [cytosol] + phosphate [cytosol] | several | - | (BN6689_RS10515 and BN6689_RS10520) or BN6689_RS10525 | -
magnesium transport via ABC system | ATP [cytosol] + H2O [cytosol] + magnesium [extracellular space] → ADP [cytosol] + H+ [cytosol] + magnesium [cytosol] + phosphate [cytosol] | several | 3.6.3.2 | - | -
mannitol transport via PEP:Pyr PTS | D-Mannitol [extracellular space] + Phosphoenolpyruvate [cytosol] → D-Mannitol 1-phosphate [cytosol] + Pyruvate [cytosol] | several | - | BN6689_RS10220 and (BN6689_RS10225 or BN6689_RS06135 or BN6689_RS06175) | -
manganese transport in via proton symport | H+ [extracellular space] + Mn2+ [extracellular space] → H+ [cytosol] + Mn2+ [cytosol] | several | - | - | -
MOPS transport via ABC system | ATP [cytosol] + H2O [cytosol] + 3-(n-Morpholino)Propanesulfonic Acid [extracellular space] → ADP [cytosol] + H+ [cytosol] + 3-(n-Morpholino)Propanesulfonic Acid [cytosol] + phosphate [cytosol] | several | - | BN6689_RS03380 | -
methanesulfonate transport via ABC system (periplasm) | ATP [cytosol] + H2O [cytosol] + methanesulfonate [extracellular space] → ADP [cytosol] + H+ [cytosol] + methanesulfonate [cytosol] + phosphate [cytosol] | several | - | BN6689_RS03380 | -
Sodium Proton Antiporter (H:Na Is 1:1) | H+ [extracellular space] + Sodium [cytosol] ⇌ H+ [cytosol] + Sodium [extracellular space] | several | - | (BN6689_RS15675 or BN6689_RS15585 or BN6689_RS06185) or (BN6689_RS15675 or BN6689_RS15585 or BN6689_RS06185) or BN6689_RS00995 or BN6689_RS05150 | -
Transport of Ammonium ion | Ammonium [extracellular space] ⇌ Ammonium [cytosol] | several | 3.2.1.18 | - | -
nickel transport via ABC system | ATP [cytosol] + H2O [cytosol] + nickel [extracellular space] → ADP [cytosol] + H+ [cytosol] + nickel [cytosol] + phosphate [cytosol] | several | 3.6.3.24 | BN6689_RS16965 or BN6689_RS06070 | -
NMN permease | NMN [extracellular space] → NMN [cytosol] | several | - | BN6689_RS05545 | -
O2 transport in via diffusion | O2 [extracellular space] → O2 [cytosol] | several | - | - | -
Lead (Pb+2) ABC transporter | ATP [cytosol] + H2O [cytosol] + Lead [cytosol] → ADP [cytosol] + H+ [cytosol] + Lead [extracellular space] + phosphate [cytosol] | several | - | BN6689_RS04320 or BN6689_RS12185 or BN6689_RS05305 or BN6689_RS05295 | -
L-phenylalanine reversible transport via proton symport | H+ [extracellular space] + L-phenylalanine [extracellular space] ⇌ H+ [cytosol] + L-phenylalanine [cytosol] | several | - | - | -
phosphate transport via ABC system | ATP [cytosol] + H2O [cytosol] + phosphate [extracellular space] → ADP [cytosol] + H+ [cytosol] + 2 phosphate [cytosol] | several | 3.6.3.27 | BN6689_RS04435 or (BN6689_RS10130 or BN6689_RS04175 or BN6689_RS15655 or BN6689_RS15230 or BN6689_RS08160 or BN6689_RS10075 or BN6689_RS12230 or BN6689_RS18605 or BN6689_RS05095 or BN6689_RS15930 or BN6689_RS00355 or BN6689_RS15105 or BN6689_RS10065) or BN6689_RS04430 or BN6689_RS04425 or BN6689_RS04420 | -
PIt7ir | 3 Sodium [extracellular space] + phosphate [extracellular space] → 3 Sodium [cytosol] + phosphate [cytosol] | several | - | BN6689_RS10295 or BN6689_RS08490 or BN6689_RS04335 | -
Na+/Proline-L Symporter | Sodium [extracellular space] + L-proline [extracellular space] → Sodium [cytosol] + L-proline [cytosol] | several | - | BN6689_RS10115 | -
Putrescine-ABC transport | ATP [cytosol] + H2O [cytosol] + Putrescine [extracellular space] → ADP [cytosol] + H+ [cytosol] + phosphate [cytosol] + Putrescine [cytosol] | several | 3.6.3.31 | BN6689_RS07780 or BN6689_RS07790 or BN6689_RS07780 or BN6689_RS07785 | -
Transport of Pyridoxal | Pyridoxal [extracellular space] ⇌ Pyridoxal [cytosol] | several | - | - | -
riboflavin transport in via proton symport reversible | H+ [extracellular space] + Riboflavin [extracellular space] ⇌ H+ [cytosol] + Riboflavin [cytosol] | several | - | BN6689_RS03700 or BN6689_RS14685 | -
salicin transport via PEP:Pyr PTS | Phosphoenolpyruvate [cytosol] + Salicin [extracellular space] → Pyruvate [cytosol] + Salicin 6-phosphate [cytosol] | several | - | (BN6689_RS06135 or BN6689_RS10225 or BN6689_RS06175) and BN6689_RS10220 | -
D sorbitol transport via PEPPyr PTS | Phosphoenolpyruvate [cytosol] + D-glucitol [extracellular space] → Pyruvate [cytosol] + D-Sorbitol 6-phosphate [cytosol] | several | - | BN6689_RS10220 and (BN6689_RS06175 or BN6689_RS06135 or BN6689_RS10225) | -
sulfate transport in via proton symport | H+ [extracellular space] + sulfate [extracellular space] ⇌ H+ [cytosol] + sulfate [cytosol] | several | - | - | -
spermidine transport via ABC system | ATP [cytosol] + H2O [cytosol] + Spermidine [extracellular space] → ADP [cytosol] + H+ [cytosol] + phosphate [cytosol] + Spermidine [cytosol] | several | 3.6.3.31 | BN6689_RS07790 or BN6689_RS07785 or BN6689_RS07780 or BN6689_RS07780 | -
Succinate transport via diffusion | Succinate [cytosol] ⇌ Succinate [extracellular space] | several | - | - | -
sucrose transport via PEP:Pyr PTS | Phosphoenolpyruvate [cytosol] + Sucrose [extracellular space] → Pyruvate [cytosol] + Sucrose 6-phosphate [cytosol] | several | 2.7.1.69 | (BN6689_RS06175 or BN6689_RS06135 or BN6689_RS10225) and BN6689_RS10220 | -
sulfoacetate transport via ABC system | ATP [cytosol] + H2O [cytosol] + sulfoacetate [extracellular space] → ADP [cytosol] + H+ [cytosol] + phosphate [cytosol] + sulfoacetate [cytosol] | several | - | BN6689_RS03380 | -
taurine transport via ABC system | ATP [cytosol] + H2O [cytosol] + Taurine [extracellular space] → ADP [cytosol] + H+ [cytosol] + phosphate [cytosol] + Taurine [cytosol] | several | 3.6.3.36 | BN6689_RS03380 | -
Thiamine Transport in via Proton Antiport | H+ [cytosol] + Thiamin [extracellular space] ⇌ H+ [extracellular space] + Thiamin [cytosol] | several | - | BN6689_RS08245 or BN6689_RS10975 or BN6689_RS08255 or BN6689_RS05610 | -
L-threonine reversible transport via proton symport | H+ [extracellular space] + L-threonine [extracellular space] ⇌ H+ [cytosol] + L-threonine [cytosol] | several | - | - | -
trehalose transport via PEP:Pyr PTS | Phosphoenolpyruvate [cytosol] + Trehalose [extracellular space] → Pyruvate [cytosol] + alpha,alpha-Trehalose 6-phosphate [cytosol] | several | 2.7.1.69 | (BN6689_RS06135 or BN6689_RS10225 or BN6689_RS06175) and BN6689_RS10220 | -
L-tryptophan reversible transport via proton symport | H+ [extracellular space] + L-tryptophan [extracellular space] ⇌ H+ [cytosol] + L-tryptophan [cytosol] | several | - | - | -
uracil transport in via proton symport | H+ [extracellular space] + uracil [extracellular space] → H+ [cytosol] + uracil [cytosol] | several | - | (BN6689_RS08255 or BN6689_RS05610 or BN6689_RS10975 or BN6689_RS08245) or BN6689_RS17460 or BN6689_RS06205 or BN6689_RS17460 | -
L-valine transport via ABC system | ATP [cytosol] + H2O [cytosol] + L-valine [extracellular space] → ADP [cytosol] + H+ [cytosol] + phosphate [cytosol] + L-valine [cytosol] | several | - | BN6689_RS09260 | -
L-valine reversible transport via proton symport | H+ [extracellular space] + L-valine [extracellular space] ⇌ H+ [cytosol] + L-valine [cytosol] | several | - | BN6689_RS12235 or BN6689_RS12240 | -
xanthine transport in via proton symport | H+ [extracellular space] + Xanthine [extracellular space] → H+ [cytosol] + Xanthine [cytosol] | several | - | (BN6689_RS03650 or BN6689_RS03575) or BN6689_RS06205 | -
D-xylose transport via ABC system | ATP [cytosol] + H2O [cytosol] + aldehydo-D-xylose [extracellular space] → ADP [cytosol] + H+ [cytosol] + phosphate [cytosol] + aldehydo-D-xylose [cytosol] | several | - | BN6689_RS05025 | -
Active Transport | Sodium [extracellular space] + (R)-Pantothenate [extracellular space] ⇌ Sodium [cytosol] + (R)-Pantothenate [cytosol] | several | - | BN6689_RS17785 | -
Major Facilitator (Mfs) Tcdb:2.A.18.6.3 | L-glutamate [extracellular space] + Sodium [extracellular space] → L-glutamate [cytosol] + Sodium [cytosol] | several | - | BN6689_RS00660 or BN6689_RS09755 | -
Copper transport via ABC system | ATP [cytosol] + Cu2+ [extracellular space] + H2O [cytosol] → ADP [cytosol] + Cu2+ [cytosol] + H+ [cytosol] + phosphate [cytosol] | several | 3.6.3.4 | BN6689_RS04320 or BN6689_RS12185 or BN6689_RS05305 or BN6689_RS05295 | -
Copper export via ATPase | ATP [cytosol] + Cu2+ [cytosol] + H2O [cytosol] → ADP [cytosol] + Cu2+ [extracellular space] + H+ [cytosol] + phosphate [cytosol] | several | 3.6.3, 3.6.3.4 | BN6689_RS04320 or BN6689_RS05295 or BN6689_RS05305 or BN6689_RS12185 | -
ornithine transport via ABC system | ATP [cytosol] + H2O [cytosol] + Ornithine [extracellular space] → ADP [cytosol] + H+ [cytosol] + Ornithine [cytosol] + phosphate [cytosol] | several | 3.6.3.21 | BN6689_RS07585 | -
Y+Lat2 Utilized Transport | L-arginine [extracellular space] + Ornithine [cytosol] ⇌ L-arginine [cytosol] + Ornithine [extracellular space] | several | - | BN6689_RS10890 or BN6689_RS15195 | -
D-ribose transport out via ABC system | ATP [cytosol] + H2O [cytosol] + D-ribose [cytosol] → ADP [cytosol] + H+ [cytosol] + phosphate [cytosol] + D-ribose [extracellular space] | several | - | (BN6689_RS18345 or BN6689_RS03235) and (BN6689_RS01900 or BN6689_RS15865 or BN6689_RS03285 or BN6689_RS17690) | -
D-ribose transport via ABC system | ATP [cytosol] + H2O [cytosol] + D-ribose [extracellular space] → ADP [cytosol] + H+ [cytosol] + phosphate [cytosol] + D-ribose [cytosol] | several | 3.6.3.17 | ((BN6689_RS01900 or BN6689_RS15865 or BN6689_RS03285 or BN6689_RS17690) and (BN6689_RS03235 or BN6689_RS18345)) or (BN6689_RS18495 or BN6689_RS07060) | -

Genes: BN6689_RS06135, BN6689_RS10225, BN6689_RS06175, BN6689_RS10220, BN6689_RS17150, BN6689_RS17155, BN6689_RS16960, BN6689_RS06075, BN6689_RS17615, BN6689_RS13975, BN6689_RS08255, BN6689_RS05610, BN6689_RS10975, BN6689_RS08245, BN6689_RS17985, BN6689_RS02540, BN6689_RS02535, BN6689_RS02545, BN6689_RS00660, BN6689_RS09755, BN6689_RS14410, BN6689_RS03380, BN6689_RS00995, BN6689_RS04320, BN6689_RS05305, BN6689_RS05295, BN6689_RS12185, BN6689_RS02085, BN6689_RS14880, BN6689_RS16070, BN6689_RS04930, BN6689_RS03985, BN6689_RS03990, BN6689_RS14085, BN6689_RS14075, BN6689_RS14070, BN6689_RS14080, BN6689_RS16735, BN6689_RS03235, BN6689_RS18345, BN6689_RS03285, BN6689_RS17690, BN6689_RS01900, BN6689_RS15865, BN6689_RS15490, BN6689_RS14305, BN6689_RS17565, BN6689_RS07355, BN6689_RS06165, BN6689_RS10250, BN6689_RS06370, BN6689_RS15870, BN6689_RS06375, BN6689_RS06395, BN6689_RS06365, BN6689_RS06510, BN6689_RS16475, BN6689_RS06170, BN6689_RS11015, BN6689_RS13980, BN6689_RS06085, BN6689_RS17600, BN6689_RS16955, BN6689_RS17145, BN6689_RS16950, BN6689_RS17595, BN6689_RS06090, BN6689_RS07605, BN6689_RS17670, BN6689_RS07585, BN6689_RS09260, BN6689_RS12235, BN6689_RS12240, BN6689_RS09055, BN6689_RS09050, BN6689_RS09060, BN6689_RS13535, BN6689_RS13540, BN6689_RS08290, BN6689_RS17240, BN6689_RS04005, BN6689_RS01710, BN6689_RS01595, BN6689_RS18000, BN6689_RS17995, BN6689_RS01715, BN6689_RS11690, BN6689_RS01600, BN6689_RS17235, BN6689_RS08425, BN6689_RS04010, BN6689_RS10515, BN6689_RS10520, BN6689_RS10525, BN6689_RS15675, BN6689_RS15585, BN6689_RS06185, BN6689_RS05150, BN6689_RS16965, BN6689_RS06070, BN6689_RS05545, BN6689_RS04435, BN6689_RS10130, BN6689_RS04175, BN6689_RS15655, BN6689_RS15230, BN6689_RS08160, BN6689_RS10075, BN6689_RS12230, BN6689_RS18605, BN6689_RS05095, BN6689_RS15930, BN6689_RS00355, BN6689_RS15105, BN6689_RS10065, BN6689_RS04430, BN6689_RS04425, BN6689_RS04420, BN6689_RS10295, BN6689_RS08490, BN6689_RS04335, BN6689_RS10115, BN6689_RS07780, BN6689_RS07790, BN6689_RS07785, BN6689_RS03700, BN6689_RS14685, BN6689_RS18495, BN6689_RS07060, BN6689_RS17460, BN6689_RS06205, BN6689_RS03650, BN6689_RS03575, BN6689_RS05025, BN6689_RS17785, BN6689_RS10890, BN6689_RS15195